One subsystem of Model Exported from COBRA Toolbox (emilpaulitz/PCM), a genome-scale metabolic model of an organism or community that the file does not name: 8 reactions and 4 genes.

1. D-Fructose 6-phosphate:D-glyceraldehyde-3-phosphate glycolaldehyde transferase, EC 2.2.1.1
   D-Fructose 6-phosphate + Glyceraldehyde 3-phosphate + 0.173234 prot_G00519 => 2 H+, proton + Xylulose 5-phosphate + Erythrose 4-phosphate  (chloroplast)
   Genes: ATAre_2_2G44090
   Rhea 27626, 27627; KEGG R01067; MetaNetX MNXR106812

2. D-Fructose 6-phosphate:D-glyceraldehyde-3-phosphate glycolaldehyde transferase (reversible), EC 2.2.1.1
   2 H+, proton + Xylulose 5-phosphate + Erythrose 4-phosphate + 0.173234 prot_G00519 => D-Fructose 6-phosphate + Glyceraldehyde 3-phosphate  (chloroplast)
   Genes: ATAre_2_2G44090
   Rhea 27626, 27627; KEGG R01067; MetaNetX MNXR106812

3. D-Fructose 6-phosphate:D-glyceraldehyde-3-phosphate glycolaldehyde transferase, EC 2.2.1.1
   D-Fructose 6-phosphate + Glyceraldehyde 3-phosphate + 0.173354 prot_G00833 => 2 H+, proton + Xylulose 5-phosphate + Erythrose 4-phosphate  (chloroplast)
   Genes: ATAre_2_3G55620
   Rhea 27626, 27627; KEGG R01067; MetaNetX MNXR106812

4. D-Fructose 6-phosphate:D-glyceraldehyde-3-phosphate glycolaldehyde transferase (reversible), EC 2.2.1.1
   2 H+, proton + Xylulose 5-phosphate + Erythrose 4-phosphate + 0.173354 prot_G00833 => D-Fructose 6-phosphate + Glyceraldehyde 3-phosphate  (chloroplast)
   Genes: ATAre_2_3G55620
   Rhea 27626, 27627; KEGG R01067; MetaNetX MNXR106812

5. sedoheptulose-7-phosphate:D-glyceraldehyde-3-phosphate glyceronetransferase (reversible), EC 2.2.1.2
   D-Fructose 6-phosphate + Erythrose 4-phosphate + 0.495503 prot_G01237 => 2 H+, proton + Glyceraldehyde 3-phosphate + Sedoheptulose 7-phosphate  (chloroplast)
   Genes: ATAre_2_5G21180
   Rhea 17053, 17054; KEGG R08575; MetaNetX MNXR112107

6. sedoheptulose-7-phosphate:D-glyceraldehyde-3-phosphate glyceronetransferase, EC 2.2.1.2
   2 H+, proton + Glyceraldehyde 3-phosphate + Sedoheptulose 7-phosphate + 0.849979 prot_G01237 => D-Fructose 6-phosphate + Erythrose 4-phosphate  (chloroplast)
   Genes: ATAre_2_5G21180
   Rhea 17053, 17054; KEGG R08575; MetaNetX MNXR112107

7. D-Ribulose-5-phosphate 3-epimerase (reversible), EC 5.1.3.1
   Xylulose 5-phosphate + 0.000975235 prot_G01466 => Ribulose 5-phosphate  (chloroplast)
   Genes: ATAre_2_5G59540
   Rhea 13677, 13678; KEGG R01529; MetaNetX MNXR104083

8. D-Ribulose-5-phosphate 3-epimerase, EC 5.1.3.1
   Ribulose 5-phosphate + 0.000975235 prot_G01466 => Xylulose 5-phosphate  (chloroplast)
   Genes: ATAre_2_5G59540
   Rhea 13677, 13678; KEGG R01529; MetaNetX MNXR104083

Subsystem: MetaCyc:pentose phosphate pathway (non-oxidative branch) I